Exchange and demand reactions in an organism or community that the file does not name
Subsystem of SRR9205578.asm1 (Gibbons-Lab/2021_microbiome_course_data), a genome-scale metabolic model of an organism or community that the file does not name. It holds 202 reactions.

Boundary reactions, cytosol, leaves the system: P-Cresol; S-Adenosyl-4-methylthio-2-oxobutanoate; Siroheme.
Boundary reactions, extracellular space, both ways: 1,4-alpha-D-glucan; 2,5-diketo-D-gluconate; 2-Aminoethylphosphonate; 2-Dehydro-3-deoxy-D-gluconate; N 2 methyl 3 5 dinitrophenyl 4 methyl 3 5 dinitroaniline; 2-Phosphoglycolate; N N bis 3 5 dinitrotolyl amine; Guanosine 3 phosphate; 4-Aminobutanoate; 4-Aminobutanal; 4-Amino-5-hydroxymethyl-2-methylpyrimidine; 4-Hydroxy-benzyl alcohol; 4-Hydroxybenzoate; 4-Hydroxyphenylacetate; Trans 4 Hydroxy L proline; 4 Oxopentanoate; 5-Dehydro-D-gluconate; 5'-deoxyribose; 5-Methylthio-D-ribose; L-alanine-L-glutamate; L-Cysteate; 3 Hydroxytetradecanoic acid; 4-aminobenzoate-glutamate; L Arabinitol; Acetaldehyde; N-Acetyl-D-glucosamine; N-Acetyl-D-mannosamine; R Acetoin; Acetamide; Ala L asp L; Ala L glu L; D-Alanine; L-Alanine; Allantoin; N-Acetyl-D-glucosamine(anhydrous)N-Acetylmuramic acid; L-Arabinose; Arbutin 6-phosphate; Arbutin; L-Arginine; L-Ascorbate; L-Asparagine; L-Aspartate; Biotin; Benzoate; Calcium; L-Carnosine; Cellobiose; Cys Gly; Choline; Choline sulfate; N,N'-diacetylchitobiose; Citrate; Chloride; CO2; Carbon monoxide; Coenzyme A; Co2+; L-Carnitine; Cytosine; Copper; Hydrogen cyanide; L-Cysteine; 2,3-dihydroxybenzoate; Deoxyribose; 1-deoxy-D-xylulose; Enterochelin; Ethanolamine; Formaldehyde; Fe2+; Iron (Fe3+); Fe(III)dicitrate; Ferrypyoverdine P putida KT2440 specific; Fe-enterobactin; Folate; Formamide; D-Fructose; L-Fucose; Fumarate; Sn-Glycero-3-phosphoethanolamine; Beta D-Galactose; D-Galactose; Galactomannan(n=4 repeat units mannose, alpha-1,4 man); Galactomannan(n=6 repeat units mannose, alpha-1,4 man); Galactitol; D-Glucosamine; D-Glucose; L-Glutamine; L-Glutamate; Gly asn L; Gly asp L; Glycine; Gly glu L; Gly pro L C7H12N2O3; Glycine betaine; Reduced glutathione; Guanine; Hydrogen; Hydrogen peroxide; H2O; Hydrogen sulfide; H+; Bicarbonate; L-Histidine; Hexanoate (n-C6:0); L-Isoleucine; Indole; Myo-Inositol; Iron bound extracellular staphyloferrin A; Iron bound extracellular staphyloferrin B; Potassium; L-Lactate; Lactose; L-Leucine; L-Lysine; M-Xylene; D-Malate; L-Malate; Maltose; Maltohexaose; D-Mannose; Melibiose; Methanol; Met L ala L C8H16N2O3S; D-Methionine; L-Methionine; L methionine R oxide; L Methionine S oxide; Magnesium; Manganese; D-Mannitol 1-phosphate; D-Mannitol; Molybdate; Methanesulfonate; Nicotinamide; Ammonium; Nitrite; Nitrate; O2; Octadecenoate (n-C18:1); Ornithine; P-methyltoluene; Phenylacetic acid; Phenylacetaldehyde; Phenylethyl alcohol; Phenethylamine; L-Phenylalanine; Protoheme; Phosphate; Pimelate; Propionate (n-C3:0).
Boundary reactions, extracellular space, both ways: Propanoyl phosphate; Diphosphate; L-Proline; Proline-histidine-glutamine tripeptide; Putrescine; Pyridoxine; Pyoverdine P putida specific; Raffinose; D-Ribose; Riboflavin C17H20N4O6; L-Rhamnose; Sulfur; Salmochelin-S4; Salmochelin-S4-Fe-III; D-Sorbitol; Selenate; D-Serine; L-Serine; Serine-glutamine-glycine tripeptide; Shikimate; Selenite; Sulfate; Spermidine; Staphyloferrin A; Staphyloferrin B; Succinate; Sucrose; D-tartrate; L-tartrate; Taurine; Thiocyanate; Tetrathionate; Thiamin; L-Threonine; Thymine; 2 4 6 Trinitrotoluene; Toluene; Alpha,alpha'-Trehalose 6-phosphate; Trehalose; L-Tryptophan; Thiosulfate; L-Tyrosine; Undecaprenyl diphosphate; Undecaprenyl phosphate; Uracil; Urea; L-Valine; D-Xylose; Zinc.